bin_041 (David-Lee86/min-com-choc): monoacylglycerol metabolism (yeast)
Organism: an organism or community that the file does not name
4 reactions and 1 gene.

- 2-oleoylglycerol + oleoyl-CoA => 1,2-dioleoylglycerol + CoA in the cytosol. 2-monoacylglycerol acyltransferase, no gene assigned.
- 2-oleoylglycerol + CTP => 1-oleoyl-sn-glycerol 3-phosphate + CDP + H+ in the cytosol. diacylglycerol kinase, no gene assigned.
- 2-oleoylglycerol + H2O => glycerol + oleate + H+ in the cytosol. RXN-15088, encoded by bin_041_contig122_2_550_+.
- 1-oleoyl-sn-glycerol + H2O => glycerol + oleate + H+ in the cytosol. RXN-15089, encoded by bin_041_contig122_2_550_+.